AGORA2 Staphylococcus pasteuri SP1: genome-scale metabolic model of Staphylococcus pasteuri SP1 (version 2.01)
AGORA2 reconstructs the metabolism of human-associated microbes: drafts from KBase/ModelSEED refined with the DEMETER pipeline (Heinken et al. 2023, PMID 36658342).

The model has 1367 reactions, 1165 metabolites and 772 genes. Metabolites by compartment: cytosol 1027, extracellular space 138.

Subsystems (reactions, genes):
- Glycerophospholipid metabolism: 161, 25
- Transport, extracellular: 155, 131
- Exchange/demand reaction: 149, 115
- Fatty acid synthesis: 123, 12
- Cell wall biosynthesis: 83, 35
- Nucleotide interconversion: 65, 34
- Glycolysis/gluconeogenesis: 36, 36
- Valine, leucine, and isoleucine metabolism: 34, 21
- Arginine and proline metabolism: 30, 29
- Pyruvate metabolism: 24, 27
- Folate metabolism: 24, 17
- Pyrimidine synthesis: 24, 15
- Pentose phosphate pathway: 24, 22
- Glycine, serine, alanine, and threonine metabolism: 23, 26
- Citric acid cycle: 22, 19
- Methionine and cysteine metabolism: 22, 21
- Peptide metabolism: 18, 3
- Ubiquinone and other terpenoid-quinone biosynthesis: 18, 9
- Reactions with no subsystem: 17, 30
- Pyrimidine catabolism: 16, 8
- NAD metabolism: 13, 9
- CoA synthesis: 11, 12
- Aminosugar metabolism: 11, 12
- Purine synthesis: 11, 13
- Vitamin B2 metabolism: 11, 10
- Vitamin B12 metabolism: 10, 5
- Lysine metabolism: 10, 10
- Phenylalanine metabolism: 10, 9
- Thiamine metabolism: 10, 15
- Propanoate metabolism: 9, 8
- Purine catabolism: 9, 8
- Tryptophan metabolism: 9, 9
- Fatty acid oxidation: 9, 6
- Fructose and mannose metabolism: 9, 12
- Heme synthesis: 9, 9
- Urea cycle: 8, 11
- Alanine and aspartate metabolism: 8, 7
- Glutamate metabolism: 8, 9
- Histidine metabolism: 8, 12
- Butanoate metabolism: 7, 10
- Glyoxylate and dicarboxylate metabolism: 7, 11
- Vitamin B6 metabolism: 6, 5
- Galactose metabolism: 6, 8
- Pentose and glucuronate interconversions: 6, 6
- Terpenoid backbone biosynthesis: 6, 4
- Squalene and cholesterol synthesis: 6, 8
- Unassigned: 6, 5
- Starch and sucrose metabolism: 5, 5
- Tyrosine metabolism: 4, 4
- Beta-alanine metabolism: 4, 5
- Nucleotide salvage pathway: 4, 4
- Biotin metabolism: 4, 8
- Cholesterol metabolism: 4, 3
- Sulfur metabolism: 4, 8
- Tetrahydrobiopterin metabolism: 3, 3
- Naphthalene degradation: 3, 1
- Inositol phosphate metabolism: 3, 1
- Nitrogen metabolism: 3, 2
- ROS detoxification: 3, 7
- Polycyclic aromatic hydrocarbon degradation: 2, 1
- Benzoate degradation: 2, 2
- Aminobenzoate degradation: 2, 2
- Methane metabolism: 2, 2
- tRNA Charging: 2, 2
- Selenoamino acid metabolism: 2, 2
- Glutathione metabolism: 1, 3
- Biosynthesis of siderophore group nonribosomal peptides: 1, 1
- Lipopolysaccharide biosynthesis: 1, 1
- Taurine and hypotaurine metabolism: 1, 1
- Oxidative phosphorylation: 1, 1
- Miscellaneous: 1, 1
- Vitamin A metabolism: 1, 1
- Lipoate metabolism: 1, 3
- Others: 1, 1
- Bile acid synthesis: 1, 1

Biomass reaction biomass043: 0.0079397 10-Formyltetrahydrofolate + 0.0079397 2-Demethylmenaquinone 8 + 0.0079397 5-Methyltetrahydrofolate + 0.0079397 acyl carrier protein + 0.0018061 Peptidoglycan polymer (n subunits) + 0.0079397 Adenosylcobalamin + 0.0018061 Anteisoheptadecanoyllipoteichoic acid (n=24), linked, unsubstituted + 0.0018061 Anteisoheptadecanoyllipoteichoic acid (n=24), linked, N-acetyl-D-glucosamine + 0.0018061 Anteisoheptadecanoyllipoteichoic acid (n=24), linked, D-alanine substituted + 0.0018061 Anteisoheptadecanoyllipoteichoic acid (n=24), linked, glucose substituted + 0.26756 L-alanine + 0.0079397 S-Adenosyl-L-methionine + 0.1934 L-arginine + 0.14833 L-asparagine + 0.14833 L-aspartate + 41.2914 ATP + 0.0079397 calcium(2+) + 0.0079397 Chloride + 0.0085871 cardiolipin (tetraoctadecanoyl, n-C18:0) + 0.0085871 cardiolipin (14-methyl-hexadecanoyl, anteiso-C17) + 0.0085871 cardiolipin (15-methyl-hexadecanoyl, iso-C17) + 0.0079397 Coenzyme A + 0.0079397 Co2+ + 0.026124 CTP + 0.0079397 Cu2+ + 0.056954 L-cysteine + 0.018087 dATP + 0.0087912 dCTP + 0.0087912 dGTP + DNA replication + 0.018087 dTTP + 0.0079397 Flavin adenine dinucleotide oxidized + 0.0079397 Fe2+ + 0.0079397 Fe3+ + 0.26101 L-glutamine + 0.26101 L-glutamate + 0.40933 Glycine + 0.0018061 glycerol teichoic acid (n=45), linked, unsubstituted + 0.0018061 glycerol teichoic acid (n=45), linked, D-ala substituted + 0.0018061 glycerol teichoic acid (n=45), linked, glucose substituted + 0.0079397 Reduced glutathione + 0.042403 GTP + 41.257 proton + 0.081948 L-histidine + 0.0018061 Isoheptadecanoyllipoteichoic acid (n=24), linked, unsubstituted + 0.0018061 Isoheptadecanoyllipoteichoic acid (n=24), linked, N-acetyl-D-glucosamine + 0.0018061 Isoheptadecanoyllipoteichoic acid (n=24), linked, D-alanine substituted + 0.0018061 Isoheptadecanoyllipoteichoic acid (n=24), linked, glucose substituted + 0.27043 L-isoleucine + 0.0079397 potassium + 0.34746 L-leucine + 0.3237 L-lysine + 0.1135 L-methionine + 0.0079397 magnesium + 0.0079397 Mn2+ + 0.0079397 Menaquinone 8 + 0.0079397 Nicotinamide adenine dinucleotide + 0.0079397 Nicotinamide adenine dinucleotide phosphate + 0.0085871 phosphatidylethanolamine (dioctadecanoyl, n-C18:0) + 0.0085871 Phosphatidylethanolamine (14-methyl-hexadecanoyl, anteiso-C17) + 0.0085871 Phosphatidylethanolamine (15-methyl-hexadecanoyl, iso-C17) + 0.0085871 Phosphatidylglycerol (dioctadecanoyl, n-C18:0) + 0.0085871 Phosphatidylglycerol (14-methyl-hexadecanoyl, anteiso-C17) + 0.0085871 Phosphatidylglycerol (15-methyl-hexadecanoyl, iso-C17) + 0.17619 L-phenylalanine + 0.0079397 Protoheme + 0.16103 L-proline + Protein biosynthesis + 0.0079397 Putrescine + 0.0079397 Pyridoxal 5-phosphate + 0.0079397 Ubiquinone-8 + 0.0079397 Riboflavin + RNA transcription + 0.21675 L-serine + 0.0079397 Siroheme + 0.0079397 sulfate + 0.0079397 Spermidine + 0.0018061 Stearoyllipoteichoic acid (n=24), linked, unsubstituted + 0.0018061 Stearoyllipoteichoic acid (n=24), linked, N-acetyl-D-glucosamine + 0.0018061 Stearoyllipoteichoic acid (n=24), linked, D-alanine substituted + 0.0018061 Stearoyllipoteichoic acid (n=24), linked, glucose substituted + 0.0018061 minor teichoic acid (acetylgalactosamine glucose phosphate, n=30) + 0.001806 teichuronic acid (GlcA + GalNac, 45 repeating unit) + 0.0079397 5,6,7,8-Tetrahydrofolate + 0.0079397 Thiamine diphosphate + 0.18684 L-threonine + 0.054496 L-tryptophan + 0.11104 L-tyrosine + 0.0018061 Undecaprenyl diphosphate + 0.001806 UDP-D-glucuronate + 0.028225 UTP + 0.30772 L-valine + 0.0079397 Zinc => 0.0072242 Peptidoglycan polymer (n-1 subunits) + 41.257 ADP + 0.0079397 apoprotein + Produced biomass + 0.0079397 Cobinamide + 0.0079397 5,6-Dimethylbenzimidazole + 45.354 Water + 41.2491 hydrogenphosphate + 0.1849 Diphosphate